Lipids in Bacillus subtilis subsp. subtilis str. 168
Subsystem of AzH1_transposed_filled_constrained (YahyaFarooqi/AntiGEM), a genome-scale metabolic model of Bacillus subtilis subsp. subtilis str. 168. It holds 28 reactions and 21 genes.
The model file names no subsystems; reactions are grouped by the subsystem or pathway that their identifiers have in BiGG, VMH, KEGG or MetaCyc, so a group may be only a fragment of its pathway.

reaction | equation | compartment | EC | gene rule | PMID
3 hydroxyacyl CoA dehydrogenase  acetoacetyl CoA | Acetoacetyl-CoA + H+ + NADH => S 3 Hydroxybutyryl CoA + NAD+ | cytosol | 1.1.1.35 | fadN [BSU32840] or mmgB [BSU24160] | -
3 hydroxyacyl CoA dehydratase  3 hydroxybutanoyl CoA | S 3 Hydroxybutyryl CoA => Crotonoyl-CoA + H2O | cytosol | 4.2.1.150, 4.2.1.17, 4.2.1.55 | ldeF [BSU18220] or fadB [BSU28540] | -
Enoyl CoA hydratase  bacterial | 2-Methylprop-2-enoyl-CoA + H2O + H+ => S 3 Hydroxyisobutyryl CoA | cytosol | 4.2.1.17 | ldeF [BSU18220] or fadB [BSU28540] | - Closed in the default model.
3 hydroxyacyl CoA dehydratase  3 hydroxydodecanoyl CoA | (S)-3-Hydroxydodecanoyl-CoA => H2O + Trans Dodec 2 enoyl CoA | cytosol | 4.2.1.17, 4.2.1.74 | fadB [BSU28540] or ldeF [BSU18220] | -
Acyl CoA dehydrogenase  dodecanoyl CoA | H+ + NADH + Trans Dodec 2 enoyl CoA => Dodecanoyl CoA n C120CoA + NAD+ | cytosol | - | mmgC [BSU24150] or acdA [BSU37170] | -
Acetyl CoA C acyltransferase  dodecanoyl CoA | Acetyl-CoA + Dodecanoyl CoA n C120CoA => 3-Oxotetradecanoyl-CoA + CoA | cytosol | - | fadA [BSU32830] | -
Fatty acid  CoA ligase  Iso C140 | ATP + CoA + Fatty acid (Iso-C14:0) => AMP + Iso C140 CoA + Diphosphate | cytosol | - | ldeI [BSU18250] or yhfT [BSU10360] or lcfA [BSU28560] or lcfB [BSU10270] | -
1 acylglycerol 3 phosphate O acyltransferase | 0.01 1 Acyl sn glycerol 3 phsophate + 0.07 Iso C170 CoA + 0.17 Anteiso C170 CoA + 0.01 Iso C140 CoA + 0.2 Iso C150 CoA + 0.34 Anteiso C150 CoA + 0.05 Iso C160 CoA + 0.1 Palmitoyl-CoA (n-C16:0CoA) + 0.03 Stearyl CoA n C180CoA + 0.03 Tetradecanoyl-CoA (n-C14:0CoA) => 0.01 1 2 diacyl sn glycerol 3 phosphate + CoA | cytosol | - | plsC [BSU09540] | -
Phosphatidic acid phosphatase | 0.01 1 2 diacyl sn glycerol 3 phosphate + H2O => 0.01 1 2 diacylglycerol + Phosphate | cytosol | - | - | -
UDP glucosyltransferase  monoglucosyl | 0.01 1 2 diacylglycerol + UDPglucose => H+ + 0.01 Monoglucosyl 1 2 diacylglycerol + UDP | cytosol | - | ugtP [BSU21920] | -
UDP glucosyltransferase  triglucosyl | 0.01 1 2 diacylglycerol + 3 UDPglucose => 3 H+ + 0.01 Triglucosyl 1 2 diacylglycerol + 3 UDP | cytosol | - | ugtP [BSU21920] | -
UDP glucosyltransferase  diglucosyl | 0.01 1 2 diacylglycerol + 2 UDPglucose => 0.01 Diglucosyl 1 2 diacylglycerol + 2 H+ + 2 UDP | cytosol | - | ugtP [BSU21920] | -
Phosphatidate cytidylyltransferase | 0.01 1 2 diacyl sn glycerol 3 phosphate + CTP + H+ => 0.01 CDPdiacylglycerol B subtilis + Diphosphate | cytosol | - | cdsA [BSU16540] | -
CDPdiacylglycerolsn glycerol 3 phosphate 3 phosphatidyltransferase | 0.01 CDPdiacylglycerol B subtilis + Glycerol 3-phosphate => CMP + H+ + 0.01 Phosphatidylglycerophosphate B subtilis | cytosol | - | pgsA [BSU16920] | -
Phosphatidylglycerophosphate phosphohydrolase | H2O + 0.01 Phosphatidylglycerophosphate B subtilis => 0.01 Phosphatidylglycerol B subtils + Phosphate | cytosol | - | - | -
Cardiolipin synthase | 0.02 Phosphatidylglycerol B subtils => 0.01 Cardiolipin B subtilis + Glycerol | cytosol | - | clsB [BSU37190] or clsC [BSU37240] or clsA [BSU36590] | -
Lysylphosphatidylglycerol synthesis | ATP + L-Lysine + 0.01 Phosphatidylglycerol B subtils => AMP + H+ + 0.01 Lysylphophatidylglycerol + Diphosphate | cytosol | - | BG12900 | -
CDPdiacylglycerol serine O phosphatidyltransferase | 0.01 CDPdiacylglycerol B subtilis + L-Serine => CMP + H+ + 0.01 Phosphatidylserine B subtilis | cytosol | - | pssA [BSU02270] | -
Phosphatidylserine decarboxylase | 0.01 Phosphatidylserine B subtilis => CO2 + 0.01 Phosphatidylethanolamine B subtilis | cytosol | - | psd [BSU02290] | -
Glycerol 3 phosphate O acyltransferase | 0.07 Iso C170 CoA + 0.17 Anteiso C170 CoA + 0.01 Iso C140 CoA + 0.2 Iso C150 CoA + 0.34 Anteiso C150 CoA + 0.05 Iso C160 CoA + Glycerol 3-phosphate + 0.1 Palmitoyl-CoA (n-C16:0CoA) + 0.03 Stearyl CoA n C180CoA + 0.03 Tetradecanoyl-CoA (n-C14:0CoA) => 0.01 1 Acyl sn glycerol 3 phsophate + CoA | cytosol | - | - | -
Fatty acid  CoA ligase  Iso C150 | ATP + CoA + Fatty acid (Iso-C15:0) => AMP + Iso C150 CoA + Diphosphate | cytosol | - | yhfT [BSU10360] or ldeI [BSU18250] or lcfA [BSU28560] or lcfB [BSU10270] | -
Acyl CoA dehydrogenase  decanoyl CoA | Trans-Dec-2-enoyl-CoA + H+ + NADH => Decanoyl CoA + NAD+ | cytosol | 1.3.99.3 | acdA [BSU37170] or mmgC [BSU24150] | -
Acetyl CoA C acyltransferase  decanoyl CoA | Acetyl-CoA + Decanoyl CoA => 3-Oxododecanoyl-CoA + CoA | cytosol | 2.3.1.16 | fadA [BSU32830] | -
Acyl-CoA dehydrogenase (hexadecanoyl-CoA) | H+ + Trans-Hexadec-2-enoyl-CoA + NADH => NAD+ + Palmitoyl-CoA (n-C16:0CoA) | cytosol | - | mmgC [BSU24150] or acdA [BSU37170] | -
Fatty acid  CoA ligase  Iso C170 | ATP + CoA + Fatty acid (Iso-C17:0) => AMP + Iso C170 CoA + Diphosphate | cytosol | - | yhfT [BSU10360] or ldeI [BSU18250] or lcfB [BSU10270] or lcfA [BSU28560] | -
Fatty acid  CoA ligase  anteiso C170 | ATP + CoA + Fatty acid (Anteiso-C17:0) => AMP + Anteiso C170 CoA + Diphosphate | cytosol | - | lcfA [BSU28560] or lcfB [BSU10270] or yhfT [BSU10360] or ldeI [BSU18250] | -
Fatty acid  CoA ligase  anteiso C150 | ATP + CoA + Fatty acid (Anteiso-C15:0) => AMP + Anteiso C150 CoA + Diphosphate | cytosol | - | lcfA [BSU28560] or ldeI [BSU18250] or yhfT [BSU10360] or lcfB [BSU10270] | -
Fatty acid  CoA ligase  Iso C160 | ATP + CoA + Fatty acid (iso-C16:0) => AMP + Iso C160 CoA + Diphosphate | cytosol | - | lcfB [BSU10270] or yhfT [BSU10360] or ldeI [BSU18250] or lcfA [BSU28560] | -

Genes: fadA, plsC, pgsA, pssA, clsB, clsC, clsA, fadN, mmgB, ldeF, fadB, BG12900, psd, ugtP, ldeI, yhfT, lcfA, lcfB, acdA, mmgC, cdsA